One carbon pool by folate in Liquorilactobacillus vini JP7.8.9
Subsystem of Lactobacillus vini JP7.8.9 (Tjmoutinho/Lactobacillus), a genome-scale metabolic model of Liquorilactobacillus vini JP7.8.9. It holds 11 reactions and 7 genes.
The model file names no subsystems; reactions are grouped by the subsystem or pathway that their identifiers have in BiGG, VMH, KEGG or MetaCyc, so a group may be only a fragment of its pathway.

1. 5-methyltetrahydrofolate:NADP+ oxidoreductase, EC 1.5.1.20
   NADP + 5-Methyltetrahydrofolate <=> NADPH + H+ + 5-10-Methylenetetrahydrofolate  (cytosol)
   Genes: 1133851_._3_._peg_._1095

2. 5,10-methylenetetrahydrofolate:NADP+ oxidoreductase, EC 1.5.1.5
   NADP + 5-10-Methylenetetrahydrofolate <=> NADPH + 5-10-Methenyltetrahydrofolate  (cytosol)
   Genes: 1133851_._3_._peg_._1339 and 1133851_._3_._peg_._1339

3. 5,10-Methenyltetrahydrofolate 5-hydrolase(decyclizing), EC 3.5.4.9
   H2O + 5-10-Methenyltetrahydrofolate <=> H+ + 10-Formyltetrahydrofolate  (cytosol)
   Genes: 1133851_._3_._peg_._1013 or (1133851_._3_._peg_._1339 and 1133851_._3_._peg_._1339)

4. Formate:tetrahydrofolate ligase (ADP-forming), EC 6.3.4.3
   ATP + Formate + Tetrahydrofolate <=> ADP + Phosphate + 10-Formyltetrahydrofolate  (cytosol)
   Genes: 1133851_._3_._peg_._1013

5. rxn03005, EC 2.1.2.2
   2 H+ + Tetrahydrofolate + N-Formyl-GAR <=> H2O + 5-10-Methenyltetrahydrofolate + GAR  (cytosol)
   Genes: 1133851_._3_._peg_._1062

6. S-Aminomethyldihydrolipoylprotein:(6S)-tetrahydrofolate aminomethyltransferase (ammonia-forming), EC 2.1.2.10
   H2O + 5-10-Methenyltetrahydrofolate <=> H+ + 5-Formyltetrahydrofolate  (cytosol)
   Genes: 1133851_._3_._peg_._1062

7. 5-Formyltetrahydrofolate:L-glutamate N-formiminotransferase, EC 2.1.2.5
   L-Glutamate + 5-Formyltetrahydrofolate <=> H+ + Tetrahydrofolate + N-Formyl-L-glutamate  (cytosol)
   Genes: 1133851_._3_._peg_._1977

8. 5,6,7,8-Tetrahydrofolate:NADP+ oxidoreductase, EC 1.5.1.3
   NADP + Tetrahydrofolate <=> NADPH + H+ + Dihydrofolate  (cytosol)
   Genes: 1133851_._3_._peg_._2363

9. Dihydrofolate:NADP+ oxidoreductase, EC 1.5.1.3
   NADP + Dihydrofolate <=> NADPH + H+ + Folate  (cytosol)
   Genes: 1133851_._3_._peg_._2363

10. 5-Formyltetrahydrofolate cyclo-ligase (ADP-forming), EC 6.3.3.2
   ATP + 5-Formyltetrahydrofolate => ADP + Phosphate + 5-10-Methenyltetrahydrofolate  (cytosol)
   Genes: 1133851_._3_._peg_._2202

11. 5-methyltetrahydrofolate:NAD+ oxidoreductase, EC 1.5.1.20
   NAD + 5-Methyltetrahydrofolate <=> NADH + H+ + 5-10-Methylenetetrahydrofolate  (cytosol)
   Genes: 1133851_._3_._peg_._1095

Genes: 1133851_._3_._peg_._1095, 1133851_._3_._peg_._1339, 1133851_._3_._peg_._1977, 1133851_._3_._peg_._1013, 1133851_._3_._peg_._2202, 1133851_._3_._peg_._1062, 1133851_._3_._peg_._2363